AGORA2 Cutibacterium acnes HL087PA3, a genome-scale metabolic model of Cutibacterium acnes HL087PA3: subsystems with one or two reactions

Carbon fixation pathways in prokaryotes
- 3-hydroxypropanoyl-CoA(4-) <=> Water + acryloyl-CoA(4-) in the cytosol. 3-Hydroxypropionyl-CoA hydro-lyase, encoded by WP_002515985.1.

Aminobenzoate degradation
- 4-nitrophenyl phosphate(2-) + Water => proton + hydrogenphosphate + 4-Hydroxynitrobenzene, p-Nitrophenol in the cytosol. 4-Nitrophenyl phosphate phosphohydrolase (EC 3.1.3.1, 3.1.3.2, 3.1.3.41), encoded by WP_002515940.1 or WP_002515873.1 or WP_002524882.1 or WP_002515785.1.
- Dihydrophloroglucinol + Water <=> 3-Hydroxy-5-oxohexanoate + proton in the cytosol. Dihydrophloroglucinol hydrolase, encoded by HMPREF9581_RS07540.

Plant polysaccharide degradation
- Apigenin 7-O-beta-D-glucoside + UDP-apiose <=> Apigenin 7-O-[beta-D-apiosyl-(1->2)-beta-D-glucoside] + proton + UDP in the cytosol. UDP-apiose:apigenin 7-O-beta-D-glucoside 2-O-beta-D-apiofuranosyltransferase, encoded by HMPREF9581_RS01710.
- Water + Sucrose => D-Fructose + D-glucose in the cytosol. sucrose hydrolyzing enzyme (EC 3.2.1.26), encoded by (WP_002524762.1 or HMPREF9581_RS06070) or HMPREF9581_RS00280.

Butanoate metabolism
- crotonoyl-CoA(4-) + proton + Nicotinamide adenine dinucleotide - reduced <=> Butanoyl-CoA + Nicotinamide adenine dinucleotide in the cytosol. acyl-CoA dehydrogenase (butanoyl-CoA) (EC 1.3.8.1), encoded by HMPREF9581_RS10145.
- (R)-Acetoin + Coenzyme A + Nicotinamide adenine dinucleotide <=> Acetaldehyde + Acetyl-CoA + proton + Nicotinamide adenine dinucleotide - reduced in the cytosol. acetoin dehydrogenase complex (EC 2.3.1.190), no gene assigned.

Polycyclic aromatic hydrocarbon degradation
- cis-1,2-Anthracenediol + Nicotinamide adenine dinucleotide <=> 1,2-Anthracenediol + proton + Nicotinamide adenine dinucleotide - reduced in the cytosol. anthracene cis-1,2-dihydrodiol:NAD+ 1,2-oxidoreductase, encoded by WP_002524792.1.

Ether lipid metabolism
- Acyl coenzyme A + 1-Alkenylglycerophosphocholine <=> Choline plasmalogen + Coenzyme A + proton in the cytosol. Acyl-CoA:1-O-alk-1-enyl-glycero-3-phosphocholine 2-O-acyltransferase, encoded by WP_014166837.1.

Stilbene, coumarine and lignin synthesis
- cis-beta-D-Glucosyl-2-hydroxycinnamate + Water => cis-2-coumarate + D-glucose + proton in the cytosol. Beta-D-Glucosyl-2-Coumarinate Glucohydrolase (EC 3.2.1.21), encoded by HMPREF9581_RS02230 or WP_002517802.1.

Atrazine degradation
- Biuret + Water <=> Allophanate + Ammonium in the cytosol. biuret amidohydrolase, encoded by WP_002516961.1 or HMPREF9581_RS06415.
- Biuret + Water + proton <=> Carbon dioxide + Ammonium + Urea in the cytosol. Biuret amidohydrolase, encoded by HMPREF9581_RS06415 or WP_002516961.1.

C5-branched dibasic acid metabolism
- (3S)-Citryl-CoA <=> Acetyl-CoA + proton + Oxaloacetate in the cytosol. (3S)-citryl-CoA oxaloacetate-lyase (acetyl-CoA-forming), encoded by HMPREF9581_RS09915 or WP_002517973.1.

Oxidative phosphorylation
- 4 proton [cytosol] + 0.5 O2 [cytosol] + Ubiquinol-8 [cytosol] => Water [cytosol] + 4 proton [extracellular space] + Ubiquinone-8 [cytosol]. Cytochrome Cbb3 oxidase (Ubiquinol) (EC 1.10.3.10), encoded by 765083.3.2282_7.peg or 765083.3.2293_8.peg or 765083.3.2294_6.peg or 765083.3.2295_5.peg.
- Water + Diphosphate => proton + 2 hydrogenphosphate in the cytosol. Inorganic Diphosphatase (EC 3.6.1.1), encoded by HMPREF9581_RS08260 or WP_002512977.1.

Cyanoamino acid metabolism
- Cyanoglucoside + Water <=> Cyanohydrin + D-glucose in the cytosol. Cyanoglycoside glucohydrolase, encoded by WP_002517802.1 or HMPREF9581_RS02230.
- (Z)-Phenylacetaldehyde oxime <=> Benzyl cyanide + Water in the cytosol. (Z)-phenylacetaldehyde-oxime hydro-lyase, encoded by WP_002517508.1 or HMPREF9581_RS09825 or WP_002515851.1.

Benzoate degradation
- 4-Carboxy-2-hydroxymuconate semialdehyde + Water <=> 4-Carboxy-2-oxo-4-pentenoate + Formate + proton in the cytosol. 4-Carboxy-2-hydroxymuconate semialdehyde Hydrolase, encoded by HMPREF9581_RS07540.
- 2-Carboxy-2,5-dihydro-5-oxofuran-2-acetate + proton => 5-Oxo-4,5-dihydrofuran-2-acetate + Carbon dioxide in the cytosol. 4-carboxymuconolactone decarboxylase (EC 4.1.1.44), encoded by WP_002516614.1.

Toluene degradation
- 4-Methylmuconolactone <=> 3-Methylmuconolactone in the cytosol. 4-Carboxymethyl-4-methylbut-2-en-1,4-olide methylmutase, encoded by WP_002514701.1.

Nicotine degradation
- 2,6-Dihydroxypseudooxynicotine + Water <=> 2,6-Dihydroxypyridine + 4-Methylaminobutyrate + proton in the cytosol. 2,6-dihydroxypseudooxynicotine hydrolase, encoded by HMPREF9581_RS07540.
- 2,3-Dimethylmalate <=> Propionate + Pyruvate in the cytosol. 2,3-Dimethylmalate pyruvate-lyase, encoded by WP_002515597.1.

Steroid metabolism
- 11-deoxycorticosterone <=> 20-Hydroxy-3-oxopregn-4-en-21-al in the cytosol. 11-Deoxycorticosterone ketol-isomerase, encoded by HMPREF9581_RS00290 or HMPREF9581_RS00285.

Alkaloid synthesis
- ecgonine <=> pseudoecgonine in the cytosol. Ecgonine Isomerase, cytoplasmic, encoded by HMPREF9581_RS09840.

Heparan sulfate degradation
- Water + Lactulose => D-Fructose + D-Galactose in the cytosol. B-galactosidase (Lactulose), encoded by 765083.3.1651_12.peg or 765083.3.1652_12.peg.

Bile acid metabolism
- Glycodeoxycholic Acid + Water => deoxycholic acid + Glycine + proton in the extracellular space. Glycodeoxycholate hydrolysis by bile salt hydrolase (EC 3.5.1.24), encoded by WP_002530645.1.
- Water + Taurodeoxycholic acid => deoxycholic acid + Taurine in the extracellular space. Taurodeoxycholate hydrolysis by bile salt hydrolase (EC 3.5.1.24), encoded by WP_002530645.1.

tRNA Charging
- L-Glutamyl-tRNA(Glu) + proton + Nicotinamide adenine dinucleotide phosphate - reduced => L-Glutamate 1-semialdehyde + Nicotinamide adenine dinucleotide phosphate + tRNA (Glu) in the cytosol. glutamyl-tRNA reductase (EC 1.2.1.70), encoded by HMPREF9581_RS08045 or WP_002524680.1.
- ATP + L-glutamate + tRNA (Glu) => AMP + L-Glutamyl-tRNA(Glu) + Diphosphate in the cytosol. Glutamyl-tRNA synthetase (EC 6.1.1.17), encoded by HMPREF9581_RS04430.

Geraniol degradation
- Water + Nicotinamide adenine dinucleotide + trans-Citral <=> Geranic acid + 2 proton + Nicotinamide adenine dinucleotide - reduced in the cytosol. geranial:NAD+ oxidoreductase, encoded by WP_002517116.1 or HMPREF9581_RS07995.

Tetrahydrobiopterin metabolism
- GTP + Water => 7,8-dihydroneopterin 3-triphosphate(4-) + Formate + proton in the cytosol. GTP Cyclohydrolase I (EC 3.5.4.16), encoded by 765083.3.663_1.peg.
- 4a-hydroxytetrahydrobiopterin => 6,7-dihydrobiopterin + Water in the cytosol. Tetrahydrobiopterin-4A-Carbinolamine Dehydratase, encoded by WP_002517162.1.

Xylene degradation
- 2-Hydroxy-6-oxo-7-methylocta-2,4-dienoate + Water <=> proton + Isobutyrate, 2-Methylpropanoate + 2-Oxopent-4-enoate in the cytosol. 2-Hydroxy-6-oxo-7-methylocta-2,4-dienoate acylhydrolase, encoded by HMPREF9581_RS07540.
- Acetate + proton + 2-Oxopent-4-enoate <=> 2-Hydroxy-6-oxo-hept-2,4-dienoate + Water in the cytosol. 2-hydroxymuconic semi-aldehyde (m-xylene), encoded by HMPREF9581_RS07540.

Glycosphingolipid metabolism
- gibberellin A1(1-) + Water => GA2 + D-Galactose in the cytosol. Beta-Galactosidase (EC 3.2.1.23), encoded by WP_002525148.1 or HMPREF9581_RS03670 or HMPREF9581_RS03675 or HMPREF9581_RS04220 or WP_002525147.1.

Ascorbate and aldarate metabolism
- L-gulono-1,4-lactone + Water <=> L-gulonate + proton in the cytosol. L-Gulono-1,4-lactone lactonohydrolase, encoded by WP_002524074.1.

Histone phosphorylation
- Protein serine <=> [Protein]-D-serine in the cytosol. [Protein]-L-serine epimerase, encoded by WP_002517637.1 or HMPREF9581_RS03545.

Limonene and pinene degradation
- cis-2-Methyl-5-isopropylhexa-2,5-dienal + Water + Nicotinamide adenine dinucleotide <=> cis-2-Methyl-5-isopropylhexa-2,5-dienoic acid + 2 proton + Nicotinamide adenine dinucleotide - reduced in the cytosol. cis-2-Methyl-5-isopropylhexa-2,5-dienal dehydrogenase, encoded by HMPREF9581_RS07995 or WP_002517116.1.
- Water + Nicotinamide adenine dinucleotide + trans-2-Methyl-5-isopropylhexa-2,5-dienal <=> 2 proton + Nicotinamide adenine dinucleotide - reduced + trans-2-Methyl-5-isopropylhexa-2,5-dienoic acid in the cytosol. trans-2-Methyl-5-isopropylhexa-2,5-dienal dehydrogenase, encoded by HMPREF9581_RS07995 or WP_002517116.1.

O-glycan degradation
- GT1b + Water => N-acetylneuraminate + GD1b in the cytosol. Sialidase, Cytosol (Neu2), encoded by HMPREF9581_RS02035.

Nitrogen metabolism
- Ferricytochrome c + Water + Nitric oxide <=> Ferrocytochrome C + 2 proton + Nitrite in the cytosol. Cytochrome cd1 nitrite reductase (EC:1.7.2.1), encoded by 765083.3.490_43.peg.

Oxalate metabolism
- ATP + Coenzyme A + proton + oxalate(2-) <=> AMP + oxalyl-CoA + Diphosphate in the cytosol. Oxalate:CoA ligase (AMP-forming) (EC 6.2.1.8), encoded by WP_002515055.1 or HMPREF9581_RS07560.

Vitamin A metabolism
- Nicotinamide adenine dinucleotide + All-trans-Retinol <=> proton + Nicotinamide adenine dinucleotide - reduced + All-trans-Retinal in the cytosol. Retinol Dehydrogenase (All-Trans) (EC 1.1.1.1, 1.1.1.105), encoded by HMPREF9581_RS10990 or HMPREF9581_RS06940 or WP_002515577.1 or WP_002520084.1 or HMPREF9581_RS02445 or HMPREF9581_RS09380.
- All-trans-Retinol <=> 11-cis-retinol in the cytosol. Retinol Isomerase (11-Cis) (EC 5.2.1.7), encoded by WP_002515576.1.

Carbon fixation in photosynthetic organisms
- Water + Sedoheptulose 1,7-bisphosphate => hydrogenphosphate + Sedoheptulose 7-phosphate in the cytosol. Sedoheptulose 1,7-bisphosphate 1-phosphohydrolase, encoded by WP_002518899.1.

Taurine and hypotaurine metabolism
- L-arginine + Taurine <=> Ornithine + Taurocyamine in the cytosol. L-arginine:taurine amidinotransferase, encoded by HMPREF9581_RS07390 or WP_002520051.1.

ROS detoxification
- Hydrogen peroxide + Reduced thioredoxin => 2 Water + Oxidized thioredoxin in the cytosol. hydrogen peroxide reductase (thioredoxin) (EC 1.11.1.7), encoded by WP_002524805.1 or WP_002517223.1 or HMPREF9581_RS09685 or HMPREF9581_RS07220.
- 2 Hydrogen peroxide => 2 Water + O2 in the cytosol. Hydrogen-Peroxide:Hydrogen-Peroxide Oxidoreductase Ec:1.11.1.6, encoded by (WP_002524601.1 or HMPREF9581_RS09015) or (WP_002524601.1 or HMPREF9581_RS09015).

CoA catabolism
- N-[(R)-pantothenoyl]-L-cysteinate + ATP <=> N-((R)-4-Phosphopantothenoyl)-L-cysteine + ADP + proton in the cytosol. ATP:Pantothenate 4-Phosphotransferase (EC 2.7.1.33), encoded by HMPREF9581_RS04125.

Bile acid synthesis
- Nicotinamide adenine dinucleotide + 5beta-cholestane-3alpha,7alpha,26-triol <=> proton + Nicotinamide adenine dinucleotide - reduced + 3alpha,7alpha-dihydroxy-5beta-cholestan-26-al in the cytosol. Alcohol Dehydrogenase Bile Acid Biosynthesis, encoded by HMPREF9581_RS10990 or HMPREF9581_RS06940 or WP_002520084.1 or WP_002515577.1 or HMPREF9581_RS02445 or HMPREF9581_RS09380.